One subsystem of Model Exported from COBRA Toolbox (hongzhonglu/yeast_GEM_multi_omics_analysis), a genome-scale metabolic model of Saccharomyces cerevisiae S288C: 24 reactions and 20 genes.

1. aspartate kinase
   ATP + L-aspartate → 4-phospho-L-aspartate + ADP  (cytoplasm)
   Genes: HOM3

2. aspartate-semialdehyde dehydrogenase
   4-phospho-L-aspartate + H+ + NADPH → L-aspartate 4-semialdehyde + NADP(+) + phosphate  (cytoplasm)
   Genes: HOM2

3. homoserine dehydrogenase (NADH)
   H+ + L-aspartate 4-semialdehyde + NADH → L-homoserine + NAD  (cytoplasm)
   Genes: HOM6

4. homoserine kinase
   ATP + L-homoserine → ADP + H+ + O-phospho-L-homoserine  (cytoplasm)
   Genes: THR1

5. threonine synthase
   H2O + O-phospho-L-homoserine → L-threonine + phosphate  (cytoplasm)
   Genes: THR4

6. L-threonine deaminase
   L-threonine → 2-oxobutanoate + ammonium  (cytoplasm)
   Genes: CHA1

7. threonine aldolase
   L-threonine → acetaldehyde + L-glycine  (cytoplasm)
   Genes: GLY1

8. glycine hydroxymethyltransferase
   L-serine + THF ⇌ 5,10-methylenetetrahydrofolate + H2O + L-glycine  (cytoplasm)
   Genes: SHM2
   Note: alternative MetaNetX ID MNXR124474 (PR #220)

9. homoserine dehydrogenase (NADP)
   H+ + L-aspartate 4-semialdehyde + NADPH → L-homoserine + NADP(+)  (cytoplasm)
   Genes: HOM6

10. glycine C-acetyltransferase
   CoA + L-2-amino-3-oxobutanoate → acetyl-CoA + L-glycine  (cytoplasm)

11. glycine hydroxymethyltransferase
   L-serine + THF ⇌ 5,10-methylenetetrahydrofolate + H2O + L-glycine  (cytoplasm)
   Genes: SHM1
   Note: alternative MetaNetX ID MNXR124474 (PR #220)

12. glycine cleavage system
   L-glycine + NAD + THF → 5,10-methylenetetrahydrofolate + ammonium + CO2 + NADH  (cytoplasm)
   Genes: GCV3 and GCV1 and LPD1 and GCV2

13. glycine-cleavage complex (lipoamide)
   dihydrolipoamide + NAD → H+ + lipoamide + NADH  (cytoplasm)
   Genes: (GCV3 and GCV1 and LPD1 and GCV2) or (KGD2 and LPD1 and KGD1)

14. L-allo-threonine aldolase
   L-allothreonine → acetaldehyde + L-glycine  (cytoplasm)
   Genes: GLY1

15. phosphoglycerate dehydrogenase
   3-phosphonato-D-glycerate(3-) + NAD → 3-phospho-hydroxypyruvate + H+ + NADH  (cytoplasm)
   Genes: SER3 or SER33

16. phosphoserine transaminase
   3-phospho-hydroxypyruvate + L-glutamate → 2-oxoglutarate + 3-phospho-serine  (cytoplasm)
   Genes: SER1

17. phosphoglycerate dehydrogenase
   NAD + 2-hydroxyglutarate ⇌ 2-oxoglutarate + H+ + NADH  (cytoplasm)
   Genes: SER33 or SER3
   Note: metabolites observed in metabolomics data (PR #156)

18. phosphoserine phosphatase (L-serine)
   3-phospho-serine + H2O → L-serine + phosphate  (cytoplasm)
   Genes: SER2

19. cystathionine beta-synthase
   L-homocysteine + L-serine → H2O + L-cystathionine  (cytoplasm)
   Genes: CYS4

20. L-serine deaminase
   L-serine → ammonium + pyruvate  (cytoplasm)
   Genes: CHA1

21. L-2-amino-3-oxobutanoate decarboxylation (spontaneous)
   H+ + L-2-amino-3-oxobutanoate → aminoacetone + CO2  (cytoplasm)

22. Aminoacetone:oxygen oxidoreductase(deaminating)(flavin-containing)
   aminoacetone + H2O + oxygen → ammonium + hydrogen peroxide + methylglyoxal  (cytoplasm)

23. acid phosphatase / phosphotransferase
   H2O + O-phospho-L-threonine → L-threonine + phosphate  (cytoplasm)

24. D-O-Phosphoserine phosphohydrolase
   H2O + O-phosphonatooxy-D-serine(2-) ⇌ phosphate + D-Serine  (cytoplasm)

Subsystem: Glycine, serine and threonine metabolism